Pathway: Fatty acid degradation - Caulobacter sp. FWC26
KEGG pathway cauf00071
Organism: Caulobacter sp. FWC26 (Prokaryotes > Bacteria > Alphaproteobacteria > Caulobacter)
Projected from a reference pathway through KEGG orthologs, so not all of it need apply to this organism.
Only part of this genome's gene assignments is listed here.
Class: Metabolism > Lipid metabolism

[beta-Oxidation (module M00087, complete in this genome)]
(1) Palmitoyl-CoA => trans-Hexadec-2-enoyl-CoA. Palmitoyl-CoA + FAD <=> trans-Hexadec-2-enoyl-CoA + FADH2 (R01279, EC 1.3.8.7, 1.3.8.8). Catalysed by acyl-CoA dehydrogenase: CSW63_00645, CSW63_00685, CSW63_02810, CSW63_05405, CSW63_08170, CSW63_16655; long-chain-acyl-CoA dehydrogenase: CSW63_00675, CSW63_02220.
(2) trans-Hexadec-2-enoyl-CoA <=> (S)-3-Hydroxyhexadecanoyl-CoA. (S)-3-Hydroxyhexadecanoyl-CoA <=> trans-Hexadec-2-enoyl-CoA + H2O (R04738, EC 4.2.1.17). Catalysed by 3-hydroxyacyl-CoA dehydrogenase / enoyl-CoA hydratase / 3-hydroxybutyryl-CoA epimerase: CSW63_02205.
(3) (S)-3-Hydroxyhexadecanoyl-CoA <=> 3-Oxopalmitoyl-CoA. (S)-3-Hydroxyhexadecanoyl-CoA + NAD+ <=> 3-Oxopalmitoyl-CoA + NADH + H+ (R04737, EC 1.1.1.35). Catalysed by 3-hydroxyacyl-CoA dehydrogenase / enoyl-CoA hydratase / 3-hydroxybutyryl-CoA epimerase: CSW63_02205; 3-hydroxyacyl-CoA dehydrogenase: CSW63_05610.
(4) 3-Oxopalmitoyl-CoA <=> Tetradecanoyl-CoA + Acetyl-CoA. Tetradecanoyl-CoA + Acetyl-CoA <=> CoA + 3-Oxopalmitoyl-CoA (R03991, EC 2.3.1.16). Catalysed by acetyl-CoA acyltransferase: CSW63_02770, CSW63_19215, CSW63_00700.
(5) Tetradecanoyl-CoA => trans-Tetradec-2-enoyl-CoA. Tetradecanoyl-CoA + FAD <=> trans-Tetradec-2-enoyl-CoA + FADH2 (R03990, EC 1.3.8.7, 1.3.8.8). Catalysed by acyl-CoA dehydrogenase: CSW63_00645, CSW63_00685, CSW63_02810, CSW63_05405, CSW63_08170, CSW63_16655; long-chain-acyl-CoA dehydrogenase: CSW63_00675, CSW63_02220.
(6) trans-Tetradec-2-enoyl-CoA <=> (S)-3-Hydroxytetradecanoyl-CoA. (S)-3-Hydroxytetradecanoyl-CoA <=> trans-Tetradec-2-enoyl-CoA + H2O (R04740, EC 4.2.1.17). Catalysed by 3-hydroxyacyl-CoA dehydrogenase / enoyl-CoA hydratase / 3-hydroxybutyryl-CoA epimerase: CSW63_02205.
(7) (S)-3-Hydroxytetradecanoyl-CoA <=> 3-Oxotetradecanoyl-CoA. (S)-3-Hydroxytetradecanoyl-CoA + NAD+ <=> 3-Oxotetradecanoyl-CoA + NADH (R04739, EC 1.1.1.35). Catalysed by 3-hydroxyacyl-CoA dehydrogenase / enoyl-CoA hydratase / 3-hydroxybutyryl-CoA epimerase: CSW63_02205; 3-hydroxyacyl-CoA dehydrogenase: CSW63_05610.
(8) 3-Oxotetradecanoyl-CoA <=> Lauroyl-CoA + Acetyl-CoA. Lauroyl-CoA + Acetyl-CoA <=> CoA + 3-Oxotetradecanoyl-CoA (R03858, EC 2.3.1.16). Catalysed by acetyl-CoA acyltransferase: CSW63_02770, CSW63_19215, CSW63_00700.
(9) Lauroyl-CoA => 2-trans-Dodecenoyl-CoA. Lauroyl-CoA + FAD <=> 2-trans-Dodecenoyl-CoA + FADH2 (R03857, EC 1.3.8.7, 1.3.8.8). Catalysed by acyl-CoA dehydrogenase: CSW63_00645, CSW63_00685, CSW63_02810, CSW63_05405, CSW63_08170, CSW63_16655; long-chain-acyl-CoA dehydrogenase: CSW63_00675, CSW63_02220.
(10) 2-trans-Dodecenoyl-CoA <=> (S)-3-Hydroxydodecanoyl-CoA. (S)-3-Hydroxydodecanoyl-CoA <=> 2-trans-Dodecenoyl-CoA + H2O (R04170, EC 4.2.1.17). Catalysed by 3-hydroxyacyl-CoA dehydrogenase / enoyl-CoA hydratase / 3-hydroxybutyryl-CoA epimerase: CSW63_02205.
(11) (S)-3-Hydroxydodecanoyl-CoA <=> 3-Oxododecanoyl-CoA. (S)-3-Hydroxydodecanoyl-CoA + NAD+ <=> 3-Oxododecanoyl-CoA + NADH + H+ (R04741, EC 1.1.1.35). Catalysed by 3-hydroxyacyl-CoA dehydrogenase / enoyl-CoA hydratase / 3-hydroxybutyryl-CoA epimerase: CSW63_02205; 3-hydroxyacyl-CoA dehydrogenase: CSW63_05610.
(12) 3-Oxododecanoyl-CoA <=> Decanoyl-CoA + Acetyl-CoA. Decanoyl-CoA + Acetyl-CoA <=> CoA + 3-Oxododecanoyl-CoA (R04742, EC 2.3.1.16). Catalysed by acetyl-CoA acyltransferase: CSW63_02770, CSW63_19215, CSW63_00700.
(13) Decanoyl-CoA => trans-Dec-2-enoyl-CoA. Decanoyl-CoA + FAD <=> trans-Dec-2-enoyl-CoA + FADH2 (R04754, EC 1.3.8.7, 1.3.8.8). Catalysed by acyl-CoA dehydrogenase: CSW63_00645, CSW63_00685, CSW63_02810, CSW63_05405, CSW63_08170, CSW63_16655; long-chain-acyl-CoA dehydrogenase: CSW63_00675, CSW63_02220.
(14) trans-Dec-2-enoyl-CoA <=> (S)-Hydroxydecanoyl-CoA. (S)-Hydroxydecanoyl-CoA <=> trans-Dec-2-enoyl-CoA + H2O (R04744, EC 4.2.1.17). Catalysed by 3-hydroxyacyl-CoA dehydrogenase / enoyl-CoA hydratase / 3-hydroxybutyryl-CoA epimerase: CSW63_02205.
(15) (S)-Hydroxydecanoyl-CoA <=> 3-Oxodecanoyl-CoA. (S)-Hydroxydecanoyl-CoA + NAD+ <=> 3-Oxodecanoyl-CoA + NADH + H+ (R04743, EC 1.1.1.35). Catalysed by 3-hydroxyacyl-CoA dehydrogenase: CSW63_05610.
(16) 3-Oxodecanoyl-CoA <=> Octanoyl-CoA + Acetyl-CoA. Octanoyl-CoA + Acetyl-CoA <=> CoA + 3-Oxodecanoyl-CoA (R03778, EC 2.3.1.16). Catalysed by acetyl-CoA acyltransferase: CSW63_02770, CSW63_19215, CSW63_00700.
(17) Octanoyl-CoA => trans-Oct-2-enoyl-CoA. Octanoyl-CoA + FAD <=> trans-Oct-2-enoyl-CoA + FADH2 (R03777, EC 1.3.8.7, 1.3.8.8). Catalysed by acyl-CoA dehydrogenase: CSW63_00645, CSW63_00685, CSW63_02810, CSW63_05405, CSW63_08170, CSW63_16655; long-chain-acyl-CoA dehydrogenase: CSW63_00675, CSW63_02220.
(18) trans-Oct-2-enoyl-CoA <=> (S)-3-Hydroxyoctanoyl-CoA. (S)-3-Hydroxyoctanoyl-CoA <=> trans-Oct-2-enoyl-CoA + H2O (R04746, EC 4.2.1.17). Catalysed by 3-hydroxyacyl-CoA dehydrogenase / enoyl-CoA hydratase / 3-hydroxybutyryl-CoA epimerase: CSW63_02205.
(19) (S)-3-Hydroxyoctanoyl-CoA <=> 3-Oxooctanoyl-CoA. (S)-3-Hydroxyoctanoyl-CoA + NAD+ <=> 3-Oxooctanoyl-CoA + NADH + H+ (R04745, EC 1.1.1.35). Catalysed by 3-hydroxyacyl-CoA dehydrogenase / enoyl-CoA hydratase / 3-hydroxybutyryl-CoA epimerase: CSW63_02205; 3-hydroxyacyl-CoA dehydrogenase: CSW63_05610.
(20) 3-Oxooctanoyl-CoA <=> Hexanoyl-CoA + Acetyl-CoA. Hexanoyl-CoA + Acetyl-CoA <=> CoA + 3-Oxooctanoyl-CoA (R04747, EC 2.3.1.16). Catalysed by acetyl-CoA acyltransferase: CSW63_02770, CSW63_19215, CSW63_00700.
(21) Hexanoyl-CoA => trans-Hex-2-enoyl-CoA. Hexanoyl-CoA + FAD <=> trans-Hex-2-enoyl-CoA + FADH2 (R04751, EC 1.3.8.7, 1.3.8.8). Catalysed by acyl-CoA dehydrogenase: CSW63_00645, CSW63_00685, CSW63_02810, CSW63_05405, CSW63_08170, CSW63_16655; long-chain-acyl-CoA dehydrogenase: CSW63_00675, CSW63_02220.
(22) trans-Hex-2-enoyl-CoA <=> (S)-Hydroxyhexanoyl-CoA. (S)-Hydroxyhexanoyl-CoA <=> trans-Hex-2-enoyl-CoA + H2O (R04749, EC 4.2.1.17). Catalysed by 3-hydroxyacyl-CoA dehydrogenase / enoyl-CoA hydratase / 3-hydroxybutyryl-CoA epimerase: CSW63_02205.
(23) (S)-Hydroxyhexanoyl-CoA <=> 3-Oxohexanoyl-CoA. (S)-Hydroxyhexanoyl-CoA + NAD+ <=> 3-Oxohexanoyl-CoA + NADH + H+ (R04748, EC 1.1.1.35). Catalysed by 3-hydroxyacyl-CoA dehydrogenase / enoyl-CoA hydratase / 3-hydroxybutyryl-CoA epimerase: CSW63_02205; 3-hydroxyacyl-CoA dehydrogenase: CSW63_05610.
(24) 3-Oxohexanoyl-CoA <=> Butanoyl-CoA + Acetyl-CoA. Acetyl-CoA + Butanoyl-CoA <=> CoA + 3-Oxohexanoyl-CoA (R01177, EC 2.3.1.16, 2.3.1.9). Catalysed by acetyl-CoA C-acetyltransferase: CSW63_02210, CSW63_02770, CSW63_04570, CSW63_05965, CSW63_11070, CSW63_12905, CSW63_13175, CSW63_18710, CSW63_19215, CSW63_21235; acetyl-CoA acyltransferase: CSW63_02770, CSW63_19215, CSW63_00700.
(25) Butanoyl-CoA => Crotonoyl-CoA. Butanoyl-CoA + FAD <=> FADH2 + Crotonoyl-CoA (R01175, EC 1.3.8.7). Catalysed by acyl-CoA dehydrogenase: CSW63_00645, CSW63_00685, CSW63_02810, CSW63_05405, CSW63_08170, CSW63_16655.
(26) Crotonoyl-CoA <=> (S)-3-Hydroxybutanoyl-CoA. (S)-3-Hydroxybutanoyl-CoA <=> Crotonoyl-CoA + H2O (R03026, EC 4.2.1.17). Catalysed by 3-hydroxyacyl-CoA dehydrogenase / enoyl-CoA hydratase / 3-hydroxybutyryl-CoA epimerase: CSW63_02205.
(27) (S)-3-Hydroxybutanoyl-CoA <=> Acetoacetyl-CoA. (S)-3-Hydroxybutanoyl-CoA + NAD+ <=> Acetoacetyl-CoA + NADH + H+ (R01975, EC 1.1.1.35). Catalysed by 3-hydroxyacyl-CoA dehydrogenase / enoyl-CoA hydratase / 3-hydroxybutyryl-CoA epimerase: CSW63_02205; 3-hydroxyacyl-CoA dehydrogenase: CSW63_05610.
(28) Acetoacetyl-CoA <=> Acetyl-CoA. 2 Acetyl-CoA <=> CoA + Acetoacetyl-CoA (R00238, EC 2.3.1.16, 2.3.1.9). Catalysed by acetyl-CoA C-acetyltransferase: CSW63_02210, CSW63_02770, CSW63_04570, CSW63_05965, CSW63_11070, CSW63_12905, CSW63_13175, CSW63_18710, CSW63_19215, CSW63_21235; acetyl-CoA acyltransferase: CSW63_02770, CSW63_19215, CSW63_00700.

[Further reactions]
(S)-3-Hydroxybutanoyl-CoA <=> (R)-3-Hydroxybutanoyl-CoA (R03276, EC 5.1.2.3). Catalysed by 3-hydroxyacyl-CoA dehydrogenase / enoyl-CoA hydratase / 3-hydroxybutyryl-CoA epimerase: CSW63_02205.
Acyl-carrier protein + Long-chain fatty acid <=> Long-chain acyl-[acyl-carrier protein]. ATP + Long-chain fatty acid + Acyl-carrier protein <=> AMP + Diphosphate + Long-chain acyl-[acyl-carrier protein] (R01406, EC 6.2.1.20). Catalysed by acyl-[acyl-carrier-protein]-phospholipid O-acyltransferase / long-chain-fatty-acid--[acyl-carrier-protein] ligase: CSW63_12040.
Primary alcohol <=> Aldehyde. Primary alcohol + NAD+ <=> Aldehyde + NADH + H+ (R00623, EC 1.1.1.1). Catalysed by S-(hydroxymethyl)glutathione dehydrogenase / alcohol dehydrogenase: CSW63_06305, CSW63_17070; alcohol dehydrogenase, propanol-preferring: adhP (CSW63_01145).
Aldehyde <=> Fatty acid. Aldehyde + NAD+ + H2O <=> Fatty acid + NADH + H+ (R00631, EC 1.2.1.3). Catalysed by aldehyde dehydrogenase (NAD+): CSW63_20420.
Oxidized rubredoxin => Reduced rubredoxin. 2 Reduced rubredoxin + NAD+ + H+ <=> 2 Oxidized rubredoxin + NADH (R02000, EC 1.18.1.3). Catalysed by 3-phenylpropionate/trans-cinnamate dioxygenase ferredoxin reductase component: CSW63_00610, CSW63_02370.

[Modules complete in this genome]
beta-Oxidation (M00087)
